1307442.5 (emmamglass/Bacterial_Pathogens_GENRE_Database): Fatty acid biosynthesis
Organism: Fusobacterium hwasookii ChDC F174
35 reactions and 13 genes.
The model file names no subsystems; reactions are grouped by the subsystem or pathway that their identifiers have in BiGG, VMH, KEGG or MetaCyc, so a group may be only a fragment of its pathway.
Identifiers like fhw:RN87_05490 are KEGG genes, often of other species, which seem to stand in for this genome's matching genes.

1. (3R)-3-Hydroxypalmitoyl-[acyl-carrier-protein]:NADP+ oxidoreductase (rxn31257_c), EC 1.1.1.100, 2.3.1.85, 2.3.1.86
   NADP + R-3-hydroxypalmitoyl-acyl-carrierprotein- + 2 H+ ⇌ NADPH + 3-oxohexadecanoyl-acp  (cytosol)
   Genes: fhw:RN87_05490 or asac:ATHSA_1478 or cyh:Cyan8802_2434

2. 3-oxoacyl-[acyl-carrier-protein] synthase (rxn31276_c), EC 2.3.1.179, 2.3.1.180, 2.3.1.41
   Myristoyl-ACP + Malonyl-acyl-carrierprotein- ⇌ CO2 + 3-oxohexadecanoyl-acp + ACP  (cytosol)
   Genes: fhw:RN87_11450

3. 3-oxo-hexanoyl-[acyl-carrier protein] synthase (rxn38482_c), EC 2.3.1.179, 2.3.1.180, 2.3.1.41
   Malonyl-acyl-carrierprotein- + Butyryl-ACP ⇌ CO2 + 3-Oxohexanoyl-[acp] + ACP  (cytosol)
   Genes: fhw:RN87_11450

4. 3-Hydroxyhexanoyl-[Acyl-Carrier Protein] Reductase (rxn38484_c), EC 1.1.1.100, 2.3.1.85, 2.3.1.86
   D-3-Hydroxyhexanoyl-[acp] + NADP ⇌ 3-Oxohexanoyl-[acp] + NADPH  (cytosol)
   Genes: fhw:RN87_05490 or asac:ATHSA_1478 or cyh:Cyan8802_2434

5. 3-oxo-decanoyl-[acyl-carrier protein] synthase (rxn38486_c), EC 2.3.1.179, 2.3.1.180, 2.3.1.41
   Octanoyl-ACP + Malonyl-acyl-carrierprotein- ⇌ CO2 + 3-oxodecanoyl-acp + ACP  (cytosol)
   Genes: fhw:RN87_11450

6. (3R)-3-Hydroxydecanoyl-[acyl-carrier-protein]:NADP+ oxidoreductase (rxn31255_c), EC 1.1.1.100, 2.3.1.85, 2.3.1.86
   (R)-3-Hydroxydecanoyl-[acyl-carrier protein] + NADP ⇌ 3-oxodecanoyl-acp + NADPH + H+  (cytosol)
   Genes: fhw:RN87_05490 or asac:ATHSA_1478 or cyh:Cyan8802_2434

7. Beta-Ketoacyl-Acp Synthetase (rxn38490_c), EC 2.3.1.179, 2.3.1.180, 2.3.1.41
   Dodecanoyl-ACP + Malonyl-acyl-carrierprotein- ⇌ CO2 + 3-oxotetradecanoyl-acp + ACP  (cytosol)
   Genes: fhw:RN87_11450

8. 3-Oxo-Meristoyl-[Acyl-Carrier Protein] Reductase (rxn38492_c), EC 1.1.1.100, 2.3.1.85, 2.3.1.86
   HMA + NADP ⇌ 3-oxotetradecanoyl-acp + NADPH  (cytosol)
   Genes: fhw:RN87_05490 or asac:ATHSA_1478 or cyh:Cyan8802_2434

9. 3-oxo-octanoyl-[acyl-carrier protein] synthase (rxn38485_c), EC 2.3.1.179, 2.3.1.180, 2.3.1.41
   H+ + Hexanoyl-ACP + Malonyl-acyl-carrierprotein- ⇌ CO2 + 3-oxooctanoyl-acp + ACP  (cytosol)
   Genes: fhw:RN87_11450

10. (3R)-3-Hydroxyoctanoyl-[acyl-carrier-protein]:NADP+ oxidoreductase (rxn31256_c), EC 1.1.1.100, 2.3.1.85, 2.3.1.86
   (R)-3-Hydroxyoctanoyl-[acyl-carrier protein] + NADP ⇌ 3-oxooctanoyl-acp + NADPH + H+  (cytosol)
   Genes: fhw:RN87_05490 or asac:ATHSA_1478 or cyh:Cyan8802_2434

11. Acetoacetyl-[Acyl-Carrier Protein] Synthase (rxn37965_c), EC 2.3.1.179, 2.3.1.180, 2.3.1.41
   Acetyl-ACP + Malonyl-acyl-carrierprotein- ⇌ CO2 + Acetoacetyl-ACP + ACP  (cytosol)
   Genes: fhw:RN87_11450

12. (3R)-3-Hydroxybutanoyl-[acyl-carrier protein]:NADP+ oxidoreductase (rxn31254_c), EC 1.1.1.100, 2.3.1.85, 2.3.1.86
   (R)-3-Hydroxybutanoyl-[acyl-carrier protein] + NADP ⇌ Acetoacetyl-ACP + NADPH  (cytosol)
   Genes: fhw:RN87_05490 or asac:ATHSA_1478 or cyh:Cyan8802_2434

13. 3-oxo-dodecanoyl-[acyl-carrier protein] synthase (rxn38487_c), EC 2.3.1.179, 2.3.1.180, 2.3.1.41
   Decanoyl-ACP + Malonyl-acyl-carrierprotein- ⇌ CO2 + 3-oxododecanoyl-acp + ACP  (cytosol)
   Genes: fhw:RN87_11450

14. 3-Oxo-Dodecanoyl-[Acyl-Carrier Protein] Reductase (rxn38489_c), EC 1.1.1.100, 2.3.1.85, 2.3.1.86
   D-3-Hydroxydodecanoyl-[acp] + NADP ⇌ 3-oxododecanoyl-acp + NADPH  (cytosol)
   Genes: fhw:RN87_05490 or asac:ATHSA_1478 or cyh:Cyan8802_2434

15. 3-Oxoacyl-[Acyl-Carrier-Protein] Synthase Homolog (rxn30096_c), EC 2.3.1.-, 2.3.1.179, 2.3.1.41
   H+ + hexadecanoyl-acp + Malonyl-acyl-carrierprotein- ⇌ CO2 + ACP + 3-Oxostearoyl-[acp]  (cytosol)
   Genes: fhw:RN87_11450

16. FabD (rxn30156_c), EC 2.3.1.39, 2.3.1.85, 2.3.1.86
   Malonyl-CoA + H+ + ACP ⇌ CoA + Malonyl-acyl-carrierprotein-  (cytosol)
   Genes: fhw:RN87_11460

17. 3-oxoacyl-[acyl-carrier-protein] reductase (rxn30175_c), EC 1.1.1.100
   3-Oxostearoyl-[acp] + NADPH + H+ ⇌ 3-Hydroxystearoyl-[acp] + NADP  (cytosol)
   Genes: fhw:RN87_05490 or asac:ATHSA_1478 or cyh:Cyan8802_2434

18. 3-Hydroxyacyl-Thioester Dehydratase (rxn30140_c), EC 4.2.1.-
   3-Hydroxystearoyl-[acp] ⇌ H2O + (2E)-Octadecenoyl-[acp]  (cytosol)
   Genes: fhw:RN87_05970

19. Trans-Octadec-2-Enoyl-[Acyl-Carrier-Protein] Reductase (rxn25720_c), EC 1.3.1.-, 1.3.1.9
   Stearoyl-[acyl-carrier protein] + NAD ⇌ (2E)-Octadecenoyl-[acp] + NADH + H+  (cytosol)
   Genes: sgy:Sgly_3035 or fhw:RN87_11305

20. 2enoyl-acp reductase (c4:0) (rxn31253_c), EC 1.3.1.9, 2.3.1.86
   Butyryl-ACP + NAD ⇌ But-2-enoyl-[acyl-carrier protein] + NADH + 2 H+  (cytosol)
   Genes: sgy:Sgly_3035 or fhw:RN87_11305

21. Crotonoyl-[Acyl-Carrier-Protein] Hydratase (rxn31321_c), EC 4.2.1.58
   (R)-3-Hydroxybutanoyl-[acyl-carrier protein] ⇌ H2O + But-2-enoyl-[acyl-carrier protein]  (cytosol)
   Genes: fhw:RN87_05970

22. C-acyltransferase(decarboxylating, oxoacyl- and enoyl-reducing) (rxn31275_c), EC 1.3.1.9, 2.3.1.86
   Myristoyl-ACP + NAD ⇌ (2E)-Tetradecenoyl-[acp] + NADH + 2 H+  (cytosol)
   Genes: sgy:Sgly_3035 or fhw:RN87_11305

23. Fatty-Acid Synthase (rxn31326_c), EC 2.3.1.85, 2.3.1.86, 4.2.1.59
   HMA ⇌ H2O + (2E)-Tetradecenoyl-[acp]  (cytosol)
   Genes: fhw:RN87_05970

24. Trans Dodec-2-Enoyl-[Acp] Reductase (rxn25749_c), EC 1.3.1.9, 2.3.1.86
   Dodecanoyl-ACP + NAD ⇌ (2E)-Dodecenoyl-[acp] + NADH + 2 H+  (cytosol)
   Genes: sgy:Sgly_3035 or fhw:RN87_11305

25. Fatty-Acid Synthase (rxn31325_c), EC 2.3.1.85, 2.3.1.86, 4.2.1.58
   D-3-Hydroxydodecanoyl-[acp] ⇌ H2O + (2E)-Dodecenoyl-[acp]  (cytosol)
   Genes: fhw:RN87_05970

26. 2enoyl-acp reductase (c16:0) (rxn31277_c), EC 1.3.1.9, 2.3.1.86
   hexadecanoyl-acp + NAD ⇌ (2E)-Hexadecenoyl-[acp] + NADH + H+  (cytosol)
   Genes: sgy:Sgly_3035 or fhw:RN87_11305

27. Fatty-Acid Synthase (rxn31327_c), EC 2.3.1.85, 2.3.1.86, 4.2.1.61
   2 H+ + R-3-hydroxypalmitoyl-acyl-carrierprotein- ⇌ H2O + (2E)-Hexadecenoyl-[acp]  (cytosol)
   Genes: fhw:RN87_05970

28. Trans Oct-2-Enoyl-[Acp] Reductase (rxn25746_c), EC 1.3.1.9, 2.3.1.86
   Octanoyl-ACP + NAD ⇌ (2E)-Octenoyl-[acp] + NADH + H+  (cytosol)
   Genes: sgy:Sgly_3035 or fhw:RN87_11305

29. Fatty-Acid Synthase (rxn31323_c), EC 2.3.1.85, 2.3.1.86, 4.2.1.58
   (R)-3-Hydroxyoctanoyl-[acyl-carrier protein] ⇌ H2O + (2E)-Octenoyl-[acp]  (cytosol)
   Genes: fhw:RN87_05970

30. 2enoyl-acp reductase (c10:0) (rxn31272_c), EC 1.3.1.9, 2.3.1.86
   Decanoyl-ACP + NAD ⇌ (2E)-Decenoyl-[acp] + NADH + 2 H+  (cytosol)
   Genes: sgy:Sgly_3035 or fhw:RN87_11305

31. Fatty-Acid Synthase (rxn31324_c), EC 2.3.1.85, 2.3.1.86, 4.2.1.58
   (R)-3-Hydroxydecanoyl-[acyl-carrier protein] ⇌ H2O + H+ + (2E)-Decenoyl-[acp]  (cytosol)
   Genes: fhw:RN87_05970

32. Trans Hex-2-Enoyl-[Acp]-Reductase (rxn25745_c), EC 1.3.1.9, 2.3.1.86
   Hexanoyl-ACP + NAD ⇌ (2E)-Hexenoyl-[acp] + NADH + H+  (cytosol)
   Genes: sgy:Sgly_3035 or fhw:RN87_11305

33. Fatty-Acid Synthase (rxn31322_c), EC 2.3.1.85, 2.3.1.86, 4.2.1.58
   D-3-Hydroxyhexanoyl-[acp] ⇌ H2O + (2E)-Hexenoyl-[acp]  (cytosol)
   Genes: fhw:RN87_05970

34. Acyl-Coenzyme A Ligase (rxn37337_c), EC 6.2.1.3
   Palmitate + ATP + CoA → PPi + AMP + H+ + Palmitoyl-CoA  (cytosol)
   Genes: eyy:EGYY_03190 or fhw:RN87_08910 or fhw:RN87_07570

35. ACCOACr (rxn38011_c), EC 6.4.1.2
   ATP + Acetyl-CoA + H2CO3 → ADP + Phosphate + H+ + Malonyl-CoA  (cytosol)
   Genes: fhw:RN87_05110 or fhw:RN87_05105